Butanoate metabolism in Staphylococcus warneri
Subsystem of 1292.160 (emmamglass/PATHGENN), a genome-scale metabolic model of Staphylococcus warneri. It holds 5 reactions and 3 genes.
The model file names no subsystems; reactions are grouped by the subsystem or pathway that their identifiers have in BiGG, VMH, KEGG or MetaCyc, so a group may be only a fragment of its pathway.
Gene identifiers with a prefix, such as swa:A284_02130, appear to be sequence matches in KEGG and can belong to other species.

- (S,S)-2,3-Butanediol + NAD <-> NADH + H+ + ACTN in the cytosol. (S,S)-Butane-2,3-diol:NAD+ oxidoreductase (EC 1.1.1.76), encoded by swa:A284_02130 or swa:A284_02215.
- ACTN + NAD <-> DTYL + NADH + H+ in the cytosol. Acetoin:NAD+ oxidoreductase (EC 1.1.1.-, 1.1.1.304, 1.1.1.5), encoded by swa:A284_02130 or swa:A284_02215.
- (-)-acetoin + NAD <-> NADH + H+ + DTYL in the cytosol. (R)-Acetoin:NAD+ oxidoreductase (EC 1.1.1.303), encoded by swa:A284_02215.
- BDOH + NAD <-> NADH + H+ + ACTN in the cytosol. (R,R)-Butane-2,3-diol:NAD+ oxidoreductase (EC 1.1.1.4), encoded by swa:A284_02215.
- H+ + (2S)-2-hydroxy-2-methyl-3-oxobutanoate -> CO2 + (-)-acetoin in the cytosol. (S)-2-Hydroxy-2-Methyl-3-Oxobutanoate Carboxy-Lyase (EC 4.1.1.5), encoded by sdo:SD1155_02745.

Genes: swa:A284_02130, swa:A284_02215, sdo:SD1155_02745